# Cardiolipin Biosynthesis CL(a-13:0/a-25:0/i-13:0/i-16:0) (SMP0045070, PW045974)

Organism: Homo sapiens
Category: Disease

## Reactions
1. NADH + Dihydroxyacetone phosphate + Hydrogen Ion => NAD + Glycerol 3-phosphate; enzyme: Glycerol-3-phosphate dehydrogenase [NAD(+)], cytoplasmic (GPD1)
2. Anteisotridecanoyl-CoA + Glycerol 3-phosphate => Coenzyme A + LPA(a-13:0/0:0); enzyme: Glycerol-3-phosphate acyltransferase 1, mitochondrial (GPAM)
3. Anteisopentacosanoyl-CoA + LPA(a-13:0/0:0) => Coenzyme A + PA(a-13:0/a-25:0); enzyme: 1-acyl-sn-glycerol-3-phosphate acyltransferase epsilon (AGPAT5)
4. Cytidine triphosphate + PA(a-13:0/a-25:0) => CDP-DG(a-13:0/a-25:0) + Pyrophosphate; enzyme: Phosphatidate cytidylyltransferase 2 (CDS2); EC 2.7.7.41
5. CDP-DG(a-13:0/a-25:0) + Glycerol 3-phosphate => PGP(a-13:0/a-25:0) + Cytidine monophosphate; enzyme: CDP-diacylglycerol--glycerol-3-phosphate 3-phosphatidyltransferase, mitochondrial (PGS1); EC 2.7.8.5
6. PGP(a-13:0/a-25:0) + Water => PG(a-13:0/a-25:0) + Phosphate; enzyme: Phosphatidylglycerophosphatase and protein-tyrosine phosphatase 1 (PTPMT1)
7. PG(a-13:0/a-25:0) + CDP-DG(i-13:0/i-16:0) => Cytidine monophosphate + CL(a-13:0/a-25:0/i-13:0/i-16:0); enzyme: Cardiolipin synthase (CRLS1)

## Linked pathways
Glycolysis via Dihydroxyacetone phosphate

## Proteins
Phosphatidate cytidylyltransferase 2 (CDS2, O95674); Cardiolipin synthase (CRLS1, Q9UJA2); CDP-diacylglycerol--glycerol-3-phosphate 3-phosphatidyltransferase, mitochondrial (PGS1, Q32NB8); Glycerol-3-phosphate acyltransferase 1, mitochondrial (GPAM, Q9HCL2); Glycerol-3-phosphate dehydrogenase [NAD(+)], cytoplasmic (GPD1, P21695); Phosphatidylglycerophosphatase and protein-tyrosine phosphatase 1 (PTPMT1, Q8WUK0); 1-acyl-sn-glycerol-3-phosphate acyltransferase epsilon (AGPAT5, Q9NUQ2)

## Metabolites
Anteisopentacosanoyl-CoA; Anteisotridecanoyl-CoA; CDP-DG(a-13:0/a-25:0); CDP-DG(i-13:0/i-16:0); CL(a-13:0/a-25:0/i-13:0/i-16:0); Coenzyme A; Cytidine monophosphate; Cytidine triphosphate; Dihydroxyacetone phosphate; Glycerol 3-phosphate; Hydrogen Ion; LPA(a-13:0/0:0); NAD; NADH; PA(a-13:0/a-25:0); PG(a-13:0/a-25:0); PGP(a-13:0/a-25:0); Phosphate; Pyrophosphate; Water

## Description
Cardiolipin (CL) is an important component of the inner mitochondrial membrane where it constitutes about 20% of the total lipid composition. It is essential for the optimal function of numerous enzymes that are involved in mitochondrial energy metabolism. (Wikipedia) Cardiolipin biosynthesis occurs mainly in the mitochondria, but there also exists an alternative synthesis route for CDP-diacylglycerol that takes place in the endoplasmic reticulum. This second route may supplement this pathway. All membrane-localized enzymes are coloured dark green in the image. First, dihydroxyacetone phosphate (or glycerone phosphate) from glycolysis is used by the cytosolic enzyme glycerol-3-phosphate dehydrogenase [NAD(+)] to synthesize sn-glycerol 3-phosphate. Second, the mitochondrial outer membrane enzyme glycerol-3-phosphate acyltransferase esterifies an acyl-group to the sn-1 position of sn-glycerol 3-phosphate to form 1-acyl-sn-glycerol 3-phosphate (lysophosphatidic acid or LPA). Third, the enzyme 1-acyl-sn-glycerol-3-phosphate acyltransferase converts LPA into phosphatidic acid (PA or 1,2-diacyl-sn-glycerol 3-phosphate) by esterifying an acyl-group to the sn-2 position of the glycerol backbone. PA is then transferred to the inner mitochondrial membrane to continue cardiolipin synthesis. Fourth, magnesium-dependent phosphatidate cytidylyltransferase catalyzes the conversion of PA into CDP-diacylglycerol. Fifth, CDP-diacylglycerol--glycerol-3-phosphate 3-phosphatidyltransferase synthesizes phosphatidylglycerophosphate (PGP). Sixth, phosphatidylglycerophosphatase and protein-tyrosine phosphatase dephosphorylates PGP to form phosphatidylglycerol (PG). Last, cardiolipin synthase catalyzes the synthesis of cardiolipin by transferring a phosphatidyl group from a second CDP-diacylglycerol to PG. It requires a divalent metal cation cofactor. Newly synthesized cardiolipins undergo remodeling, a process carried out by the enzyme tafazzin. A mutated tafazzin gene disrupts this post-synthetic remodeling and causes Barth syndrome (BTHS), an X-linked human disease (PMID: 16973164). BTHS patients seem to lack acyl specificity and consequently, many potential cardiolipin species can exist (PMID: 16226238).

## References
PMID 16678169, PMID 21173190, PMID 22409430, PMID 18238778, PMID 16460752, PMID 24549054, PMID 7772607, PMID 14702039, PMID 17974005